Purine synthesis in Enterobacter nov ERR2221249
Subsystem of AGORA2 Enterobacter nov ERR2221249, a genome-scale metabolic model of Enterobacter nov ERR2221249, version 2.01. It holds 13 reactions and 12 genes.

1. adenylsuccinate lyase (ADSL1r), EC 4.3.2.2
   N6-(1,2-Dicarboxyethyl)-AMP <=> AMP + Fumarate  (cytosol)
   Genes: ERR2221249.contigs.RAST.CDS.3455
   Rhea 16856; KEGG R01083; MetaNetX MNXR95493

2. adenylosuccinate lyase (ADSL2r), EC 4.3.2.2
   (S)-2-[5-Amino-1-(5-phospho-D-ribosyl)imidazole-4-carboxamido]succinate <=> 5-Amino-1-(5-Phospho-D-ribosyl)imidazole-4-carboxamide + Fumarate  (cytosol)
   Genes: ERR2221249.contigs.RAST.CDS.3455
   MetaNetX MNXR95494

3. Phosphoribosylaminoimidazolecarboxamide Formyltransferase (AICART), EC 2.1.2.3
   10-Formyltetrahydrofolate + 5-Amino-1-(5-Phospho-D-ribosyl)imidazole-4-carboxamide <=> 5-Formamido-1-(5-phospho-D-ribosyl)imidazole-4-carboxamide + 5,6,7,8-Tetrahydrofolate  (cytosol)
   Genes: ERR2221249.contigs.RAST.CDS.368 and ERR2221249.contigs.RAST.CDS.368
   Rhea 22195; KEGG R04560; MetaNetX MNXR95639

4. IMP Cyclohydrolase (IMPC), EC 2.1.2.3, 3.5.4.10
   H2O + IMP <=> 5-Formamido-1-(5-phospho-D-ribosyl)imidazole-4-carboxamide  (cytosol)
   Genes: ERR2221249.contigs.RAST.CDS.368 and ERR2221249.contigs.RAST.CDS.368
   Rhea 18448; KEGG R01127; MetaNetX MNXR100783

5. Glutamine Phosphoribosyldiphosphate Amidotransferase (GLUPRT), EC 2.4.2.14
   L-glutamine + H2O + 5-Phospho-alpha-D-ribose 1-diphosphate => L-glutamate + Diphosphate + 5-Phospho-beta-D-ribosylamine  (cytosol)
   Genes: ERR2221249.contigs.RAST.CDS.5177
   Rhea 14908; KEGG R01072; MetaNetX MNXR100287

6. phosphoribosylglycinamide synthetase (PRAGS), EC 6.3.4.13
   ATP + Glycine + 5-Phospho-beta-D-ribosylamine => ADP + N1-(5-Phospho-D-ribosyl)glycinamide + H+ + phosphate  (cytosol)
   Genes: ERR2221249.contigs.RAST.CDS.367
   MetaNetX MNXR69784

7. phosphoribosylglycinamide formyltransferase, irreversible (GARFTi), EC 2.1.2.2
   10-Formyltetrahydrofolate + N1-(5-Phospho-D-ribosyl)glycinamide => N2-Formyl-N1-(5-phospho-D-ribosyl)glycinamide + H+ + 5,6,7,8-Tetrahydrofolate  (cytosol)
   Genes: ERR2221249.contigs.RAST.CDS.5293
   MetaNetX MNXR2551

8. Phosphoribosylformylglycinamidine Synthase (PRFGS), EC 6.3.5.3
   ATP + N2-Formyl-N1-(5-phospho-D-ribosyl)glycinamide + L-glutamine + H2O => ADP + 2-(Formamido)-N1-(5-phospho-D-ribosyl)acetamidine + L-glutamate + H+ + phosphate  (cytosol)
   Genes: ERR2221249.contigs.RAST.CDS.5408 and ERR2221249.contigs.RAST.CDS.5408 and unknown gene
   MetaNetX MNXR103165

9. phosphoribosylaminoimidazole synthase (PRAIS), EC 6.3.3.1
   ATP + 2-(Formamido)-N1-(5-phospho-D-ribosyl)acetamidine => ADP + 5-amino-1-(5-phospho-D-ribosyl)imidazole + 2 H+ + phosphate  (cytosol)
   Genes: ERR2221249.contigs.RAST.CDS.5292
   MetaNetX MNXR103157

10. Phosphoribosylaminoimidazole carboxylase (AIRC4), EC 4.1.1.21
   5-amino-1-(5-phospho-D-ribosyl)imidazole + ATP + Bicarbonate => 5-amino-1-(5-phospho-D-ribosyl)imidazole-4-carboxylate + ADP + H+ + phosphate  (cytosol)
   Genes: ERR2221249.contigs.RAST.CDS.5462 and ERR2221249.contigs.RAST.CDS.5463
   MetaNetX MNXR79878

11. phosphoribosylaminoimidazolesuccinocarboxamide synthase (PRASCSi), EC 6.3.2.6
   5-amino-1-(5-phospho-D-ribosyl)imidazole-4-carboxylate + L-aspartate + ATP => (S)-2-[5-Amino-1-(5-phospho-D-ribosyl)imidazole-4-carboxamido]succinate + ADP + H+ + phosphate  (cytosol)
   Genes: ERR2221249.contigs.RAST.CDS.5279
   MetaNetX MNXR103158

12. GAR transformylase-T (GART), EC 2.1.2.-
   ATP + Formate + N1-(5-Phospho-D-ribosyl)glycinamide => ADP + N2-Formyl-N1-(5-phospho-D-ribosyl)glycinamide + H+ + phosphate  (cytosol)
   Genes: ERR2221249.contigs.RAST.CDS.3812
   MetaNetX MNXR2552

13. Insosine Kinase (INSK), EC 2.7.1.73
   ATP + Inosine => ADP + H+ + IMP  (cytosol)
   Genes: ERR2221249.contigs.RAST.CDS.5508
   Rhea 21143; KEGG R01131; MetaNetX MNXR100845